One subsystem of Path2Models BMID000000141883, a genome-scale metabolic model of Verminephrobacter eiseniae (strain EF01-2): 8 reactions and 11 genes.
The model assigns no subsystems; reactions are grouped by the KEGG pathway of their KEGG reaction, so a group may be only a fragment of its pathway. Arrows are two-way because the pipeline did not curate directions.

1. acetyl-CoA:demethylphosphinothricin N-acetyltransferase, EC 2.3.1.-
   H(+) + CoA + N-acetyl demethylphosphinothricin <-> acetyl-CoA(4-) + demethyl-phosphinothricin  (intracellular)
   Genes: VEIS_RS19065

2. R04249, EC 1.1.99.-
   (2-aminoethyl)phosphonic acid zwitterion <-> 1-hydroxy-2-aminoethylphosphonic acid  (intracellular)
   Genes: VEIS_RS04320

3. (2-Aminoethyl)phosphonate:pyruvate aminotransferase, EC 2.6.1.37
   (2-aminoethyl)phosphonic acid zwitterion + pyruvate <-> L-alanine zwitterion + phosphonoacetaldehyde  (intracellular)
   Genes: VEIS_RS04755 or MetaCyc_GHY5_975_MONOMER

4. 2-Phosphonoacetaldehyde phosphonohydrolase, EC 3.11.1.1
   H2O + phosphonoacetaldehyde <-> H(+) + acetaldehyde + phosphate  (intracellular)
   Genes: MetaCyc_GHY5_975_MONOMER

5. RXN0-6732.c, EC 2.7.8.37
   H(+) + methylphosphonate + ATP <-> alpha-D-ribose 1-methylphosphonate 5-triphosphate + adenine  (intracellular)
   Genes: phnG or phnH or VEIS_RS14400 or phnL

6. RXN0-6733.c, EC 3.6.1.63
   2 H(+) + diphosphate(3-) + alpha-D-ribose 1-methylphosphonate 5-phosphate <-> alpha-D-ribose 1-methylphosphonate 5-triphosphate + H2O  (intracellular)
   Genes: VEIS_RS14420

7. alpha-D-Ribose 1-methylphosphonate 5-phosphate <=> alpha-D-Ribose-1,2-cyclic-phosphate-5-phosphate + Methane, EC 4.7.1.1
   alpha-D-ribose 1-methylphosphonate 5-phosphate <-> kegg_C20440 + methane  (intracellular)
   Genes: VEIS_RS14405

8. Phosphonoacetate phosphonohydrolase, EC 3.11.1.2
   H2O + hydrogen phosphonatoacetate(2-) <-> H(+) + acetate + phosphate  (intracellular)
   Genes: MetaCyc_GHY5_1107_MONOMER

Subsystem: Phosphonate and phosphinate metabolism